Pathway: Folate transport and metabolism - Brucella suis VBI22
KEGG pathway bsv04981
Organism: Brucella suis VBI22 (Prokaryotes > Bacteria > Alphaproteobacteria > Brucella)
Projected from a reference pathway through KEGG orthologs, so not all of it need apply to this organism.
Class: Organismal Systems > Digestive system

## Genes
  BSVBI22_A1719: 5-formyltetrahydrofolate cyclo-ligase family protein [K01934; EC 6.3.3.2]
  folA (BSVBI22_A1392): dihydrofolate reductase [K00287; EC 1.5.1.3]
  glyA (BSVBI22_A0761): serine hydroxymethyltransferase [K00600; EC 2.1.2.1]
  thyA (BSVBI22_A1393): thymidylate synthase [K00560; EC 2.1.1.45]
  metH (BSVBI22_A0188): B12-dependent methionine synthase [K00548; EC 2.1.1.13]
